Methanobacterium_formicicum_DSM_3637 (FreilichLab/Supplementary_methanogenesis): Glycine, serine and threonine metabolism
Organism: Methanobacterium formicicum DSM 3637
16 reactions and 14 genes.
The model file names no subsystems; reactions are grouped by the subsystem or pathway that their identifiers have in BiGG, VMH, KEGG or MetaCyc, so a group may be only a fragment of its pathway.

- NAD + Dihydrolipolprotein <-> H+ + Lipoylprotein + NADH in the cytosol. dihydrolipoylprotein:NAD+ oxidoreductase (EC 1.8.1.4), encoded by MMP1332.
- ATP + H+ + L-Aspartate <-> ADP + 4-Phospho-L-aspartate in the cytosol. ATP:L-aspartate 4-phosphotransferase (EC 2.7.2.4), encoded by MMP1017.
- NADPH + 4-Phospho-L-aspartate -> Phosphate + L-Aspartate4-semialdehyde + NADP in the cytosol. L-Aspartate-4-semialdehyde:NADP+ oxidoreductase (phosphorylating) (EC 1.2.1.11), encoded by MMP1391.
- NAD + L-Homoserine <-> H+ + L-Aspartate4-semialdehyde + NADH in the cytosol. L-Homoserine:NAD+ oxidoreductase (EC 1.1.1.3), encoded by MMP1702.
- NADP + L-Homoserine <-> NADPH + H+ + L-Aspartate4-semialdehyde in the cytosol. L-Homoserine:NADP+ oxidoreductase (EC 1.1.1.3), encoded by MMP1702.
- ATP + L-Homoserine <-> ADP + O-Phospho-L-homoserine in the cytosol. ATP:L-homoserine O-phosphotransferase (EC 2.7.1.39), encoded by MMP0295.
- O-Phospho-L-homoserine + H2O -> Phosphate + H+ + L-Threonine in the cytosol. O-Phospho-L-homoserine phospho-lyase (adding water) (EC 4.2.3.1, 4.2.99.2), encoded by MMP0135.
- L-Threonine + NAD -> H+ + NADH + L-2-Amino-acetoacetate in the cytosol. L-Threonine:NAD+ oxidoreductase (EC 1.1.1.103), no gene assigned.
- CoA + L-2-Amino-acetoacetate -> Acetyl-CoA + Glycine in the cytosol. Succinyl-CoA:glycine C-succinyl-transferase(decarboxylating) (EC 2.3.1.29), encoded by MMP1574.
- 5-10-Methylenetetrahydrofolate + Glycine + H2O <-> Tetrahydrofolate + L-Serine in the cytosol. Reaction Added from: gene association: original name:5,10-Methylenetetrahydrofolate:glycine hydroxymethyltransferase added from:Richards2016 - Genome-scale metabolic reconstruction of Methanococcus maripaludis (iMR539) (EC 2.1.2.1), no gene assigned.
- Indoleglycerol phosphate + L-Serine -> L-Tryptophan + H2O + Glyceraldehyde3-phosphate in the cytosol. L-Serine hydro-lyase (adding indoleglycerol-phosphate) (EC 4.2.1.20), encoded by MMP1003 and MMP1002.
- L-Serine + H2S -> L-Cysteine + H2O in the cytosol. L-Serine hydro-lyase (adding homocysteine) (EC 4.2.1.22), no gene assigned.
- L-Threonine -> 2-Oxobutyrate + NH3 in the cytosol. L-threonine ammonia-lyase (EC 4.3.1.19), no gene assigned.
- 3-Phosphoglycerate + NAD <-> H+ + NADH + 3-Phosphonooxypyruvate in the cytosol. 3-Phospho-D-glycerate:NAD+ 2-oxidoreductase (EC 1.1.1.95), encoded by MMP0870 or MMP1588.
- 3-Phosphonooxypyruvate + L-Glutamate -> 2-Oxoglutarate + phosphoserine in the cytosol. 3-Phosphoserine:2-oxoglutarate aminotransferase (EC 2.6.1.52), encoded by MMP0391.
- phosphoserine + H2O -> Phosphate + H+ + L-Serine in the cytosol. L-O-Phosphoserine phosphohydrolase (EC 3.1.3.3), encoded by MMP0541 or MMP0542.